One subsystem of Path2Models BMID000000140853, a genome-scale metabolic model of Solibacter usitatus (strain Ellin6076): 4 reactions and 6 genes.
The model assigns no subsystems; reactions are grouped by the KEGG pathway of their KEGG reaction, so a group may be only a fragment of its pathway. Arrows are two-way because the pipeline did not curate directions.

- H2O + 3-Chloro-2-methyldienelactone <=> H(+) + 3-chloro-2-methyl-maleylacetate in the intracellular. dienelactone hydrolase (EC 3.1.1.45), encoded by Acid_3046 or Acid_3073 or Acid_3528 or Acid_5275. KEGG R09220.
- H2O + 2-chloro-5-methyl-dienelactone <=> H(+) + 2-chloro-5-methyl-maleylacetate in the intracellular. dienelactone hydrolase (EC 3.1.1.-, 3.1.1.45), encoded by Acid_3046 or Acid_3073 or Acid_3528 or Acid_5275. KEGG R09222.
- H2O + 3-phenylphenol + NADP(+) <=> H(+) + dioxygen + NADPH + toluene in the intracellular. Toluene,NADPH:oxogen oxidoreductase (3-hydroxylating) (EC 1.14.13.-), encoded by Acid_0509. KEGG R03562.
- H2O + 4-methyl-3-oxoadipate-enol-lactone <=> H(+) + 4-methyl-3-oxoadipate in the intracellular. R09226 (EC 3.1.1.-, 3.1.1.24), encoded by MetaCyc_GHSK_247_MONOMER. KEGG R09226.

Genes: Acid_3046, Acid_3073, Acid_3528, Acid_5275, Acid_0509, MetaCyc_GHSK_247_MONOMER

Subsystem: Toluene degradation